Amino sugar and nucleotide sugar metabolism in an organism or community that the file does not name
Subsystem of auto (LikeScience/finding-community-objective-functions), a genome-scale metabolic model of an organism or community that the file does not name. It holds 10 reactions and 12 genes.
The model file names no subsystems; reactions are grouped by the subsystem or pathway that their identifiers have in BiGG, VMH, KEGG or MetaCyc, so a group may be only a fragment of its pathway.

1. Acetyl-CoA:D-glucosamine-1-phosphate N-acetyltransferase (rxn03638), EC 2.3.1.157
   Acetyl-CoA + D-Glucosamine1-phosphate -> H+ + CoA + N-Acetyl-D-glucosamine1-phosphate  (cytosol)
   Genes: CAETHG_RS09810 and CAETHG_RS09810
   Note: GENE_LIST: (CAETHG_RS09810) and (CAETHG_RS09810);Gene Name: (CAETHG_RS09810) and (CAETHG_RS09810);Enzyme Name: Acetyl-CoA:D-glucosamine-1-phosphate N-acetyltransferase_c0;EC: Unknown

2. UTP:N-acetyl-alpha-D-glucosamine-1-phosphate uridylyltransferase (rxn00293), EC 2.7.7.23
   N-Acetyl-D-glucosamine1-phosphate + UTP <-> PPi + UDP-N-acetylglucosamine  (cytosol)
   Genes: CAETHG_RS09810 and CAETHG_RS09810
   Note: GENE_LIST: (CAETHG_RS09810) and (CAETHG_RS09810);Gene Name: (CAETHG_RS09810) and (CAETHG_RS09810);Enzyme Name: UTP:N-acetyl-alpha-D-glucosamine-1-phosphate uridylyltransferase_c0;EC: Unknown

3. Phosphoenolpyruvate:UDP-N-acetyl-D-glucosamine (rxn00461), EC 2.5.1.7
   Phosphoenolpyruvate + UDP-N-acetylglucosamine <-> H+ + Phosphate + UDP-N-acetylglucosamine enolpyruvate  (cytosol)
   Genes: CAETHG_RS09905 or CAETHG_RS11570
   Note: GENE_LIST: (CAETHG_RS09905) or (CAETHG_RS11570);Gene Name: (CAETHG_RS09905) or (CAETHG_RS11570);Enzyme Name: Phosphoenolpyruvate:UDP-N-acetyl-D-glucosamine_c0;EC: Unknown

4. UDP-N-acetylmuramate:NADP+ oxidoreductase (rxn02285), EC 1.1.1.158, 1.3.1.98
   NADP + UDP-MurNAc <-> H+ + NADPH + UDP-N-acetylglucosamine enolpyruvate  (cytosol)
   Genes: CAETHG_RS11985
   Note: GENE_LIST: CAETHG_RS11985;Gene Name: CAETHG_RS11985;Enzyme Name: UDP-N-acetylmuramate:NADP+ oxidoreductase_c0;EC: Unknown

5. UDP-N-acetyl-D-glucosamine 4-epimerase (rxn00295), EC 5.1.3.2, 5.1.3.7
   UDP-N-acetylglucosamine <-> UDP-N-acetyl-D-galactosamine  (cytosol)
   Genes: CAETHG_RS01225 or CAETHG_RS15175
   Note: GENE_LIST: (CAETHG_RS01225) or (CAETHG_RS15175);Gene Name: (CAETHG_RS01225) or (CAETHG_RS15175);Enzyme Name: UDP-N-acetyl-D-glucosamine 4-epimerase_c0;EC: Unknown

6. UDP-N-acetyl-D-glucosamine 2-epimerase (rxn00292), EC 3.2.1.183, 5.1.3.14
   H2O + UDP-N-acetylglucosamine -> UDP + N-Acetyl-D-mannosamine  (cytosol)
   Genes: CAETHG_RS11515 or CAETHG_RS06275
   Note: GENE_LIST: (CAETHG_RS11515) or (CAETHG_RS06275);Gene Name: (CAETHG_RS11515) or (CAETHG_RS06275);Enzyme Name: UDP-N-acetyl-D-glucosamine 2-epimerase_c0;EC: Unknown

7. N-Acetylneuraminate pyruvate-lyase (pyruvate-phosphorylating) (rxn01316), EC 2.5.1.56, 4.1.3.19
   H2O + Phosphoenolpyruvate + N-Acetyl-D-mannosamine -> H+ + Phosphate + Neu5Ac  (cytosol)
   Genes: CAETHG_RS12945
   Note: GENE_LIST: CAETHG_RS12945;Gene Name: CAETHG_RS12945;Enzyme Name: N-Acetylneuraminate pyruvate-lyase (pyruvate-phosphorylating)_c0;EC: Unknown

8. CTP:N-acylneuraminate cytidylyltransferase (rxn00827), EC 2.7.7.43
   CTP + Neu5Ac -> PPi + CMP-N-acetylneuraminate  (cytosol)
   Genes: CAETHG_RS12950
   Note: GENE_LIST: CAETHG_RS12950;Gene Name: CAETHG_RS12950;Enzyme Name: CTP:N-acylneuraminate cytidylyltransferase_c0;EC: Unknown

9. UDP-N-acetyl-D-glucosamine 2-epimerase (rxn00297), EC 5.1.3.14
   UDP-N-acetylglucosamine <-> UDP-N-acetyl-D-mannosamine  (cytosol)
   Genes: CAETHG_RS11515 or CAETHG_RS06275
   Note: GENE_LIST: (CAETHG_RS11515) or (CAETHG_RS06275);Gene Name: (CAETHG_RS11515) or (CAETHG_RS06275);Enzyme Name: UDP-N-acetyl-D-glucosamine 2-epimerase_c0;EC: Unknown

10. D-Glucosamine 1-phosphate 1,6-phosphomutase (rxn01485), EC 5.4.2.10
   D-Glucosamine1-phosphate <-> D-Glucosamine phosphate  (cytosol)
   Genes: CAETHG_RS09140 or CAETHG_RS06345
   Note: GENE_LIST: (CAETHG_RS09140) or (CAETHG_RS06345);Gene Name: (CAETHG_RS09140) or (CAETHG_RS06345);Enzyme Name: D-Glucosamine 1-phosphate 1,6-phosphomutase_c0;EC: Unknown